ATP-driven transport in an organism or community that the file does not name
Subsystem of SRR9206504.asm1 (Gibbons-Lab/2021_microbiome_course_data), a genome-scale metabolic model of an organism or community that the file does not name. It holds 10 reactions and 7 genes.
The model file names no subsystems; reactions are grouped by the subsystem or pathway that their identifiers have in BiGG, VMH, KEGG or MetaCyc, so a group may be only a fragment of its pathway.

1. L-arginine transport via ABC system, EC 3.6.3.21
   L-Arginine [extracellular space] + ATP [cytosol] + H2O [cytosol] -> ADP [cytosol] + L-Arginine [cytosol] + H+ [cytosol] + Phosphate [cytosol]
   Genes: k141_11_61 or k141_53_79 or k141_82_289 or k141_88_22
   Rhea 29879, 29880; MetaNetX MNXR95952

2. L-asparagine transport via ABC system
   L-Asparagine [extracellular space] + ATP [cytosol] + H2O [cytosol] -> ADP [cytosol] + L-Asparagine [cytosol] + H+ [cytosol] + Phosphate [cytosol]
   Genes: k141_11_61 or k141_82_289 or k141_88_22
   MetaNetX MNXR96065

3. Glycine transport via ABC system
   ATP [cytosol] + Glycine [extracellular space] + H2O [cytosol] -> ADP [cytosol] + Glycine [cytosol] + H+ [cytosol] + Phosphate [cytosol]
   Genes: k141_11_61 or k141_82_289 or k141_88_22
   MetaNetX MNXR100367

4. L-lysine transport via ABC system, EC 3.6.3.21
   ATP [cytosol] + H2O [cytosol] + L-Lysine [extracellular space] -> ADP [cytosol] + H+ [cytosol] + L-Lysine [cytosol] + Phosphate [cytosol]
   Genes: k141_11_61 or k141_82_289 or k141_88_22
   Rhea 29887, 29888; MetaNetX MNXR101265

5. NAabc
   ATP [cytosol] + H2O [cytosol] + Sodium [extracellular space] -> ADP [cytosol] + H+ [cytosol] + Sodium [cytosol] + Phosphate [cytosol]
   Genes: k141_11_95 or k141_75_78

6. PHEabc
   ATP [cytosol] + H2O [cytosol] + L-Phenylalanine [extracellular space] -> ADP [cytosol] + H+ [cytosol] + L-Phenylalanine [cytosol] + Phosphate [cytosol]
   Genes: k141_11_61 or k141_82_289 or k141_88_22

7. L-serine transport via ABC system
   ATP [cytosol] + H2O [cytosol] + L-Serine [extracellular space] -> ADP [cytosol] + H+ [cytosol] + Phosphate [cytosol] + L-Serine [cytosol]
   Genes: k141_11_61 or k141_82_289 or k141_88_22
   MetaNetX MNXR104351

8. L-threonine transport via ABC system
   ATP [cytosol] + H2O [cytosol] + L-Threonine [extracellular space] -> ADP [cytosol] + H+ [cytosol] + Phosphate [cytosol] + L-Threonine [cytosol]
   Genes: k141_11_61 or k141_23_25 or k141_82_289 or k141_88_22
   MetaNetX MNXR104849

9. TRPabc
   ATP [cytosol] + H2O [cytosol] + L-Tryptophan [extracellular space] -> ADP [cytosol] + H+ [cytosol] + Phosphate [cytosol] + L-Tryptophan [cytosol]
   Genes: k141_11_61 or k141_82_289 or k141_88_22

10. TYRabc
   ATP [cytosol] + H2O [cytosol] + L-Tyrosine [extracellular space] -> ADP [cytosol] + H+ [cytosol] + Phosphate [cytosol] + L-Tyrosine [cytosol]
   Genes: k141_11_61 or k141_82_289 or k141_88_22

Genes: k141_11_61, k141_53_79, k141_82_289, k141_88_22, k141_11_95, k141_75_78, k141_23_25